ecModel_batch (SysBioChalmers/EnzymeConstrained_humanModels): Chondroitin sulfate degradation
Organism: Homo sapiens
104 reactions and 13 genes.

- chondroitin sulfate A (GalNAc4S-GlcA) proteoglycan + H2O => L-serine + chondroitin sulfate A (GalNAc4S-GlcA), free chain in the lysosome. HMR_7501, no gene assigned.
- chondroitin sulfate A (GalNAc4S-GlcA), free chain [lysosome] + H2O [lysosome] + 3.0799e-06 prot_P15848 [extracellular] => chondroitin sulfate A (GalNAc4S-GlcA), degradation product 1 [lysosome] + H+ [lysosome] + sulfate [lysosome]. (No1), encoded by ARSB.
- chondroitin sulfate A (GalNAc4S-GlcA), degradation product 1 + H2O => pmet_HMR_7504 in the lysosome. (arm), encoded by HEXB or HEXD or HEXA.
- 2.0032e-07 prot_P07686 [extracellular] + pmet_HMR_7504 [lysosome] => chondroitin sulfate A (GalNAc4S-GlcA), degradation product 2 [lysosome] + N-acetylgalactosamine [lysosome]. (No1), encoded by HEXB.
- chondroitin sulfate A (GalNAc4S-GlcA), degradation product 2 [lysosome] + H2O [lysosome] + 1.0064e-06 prot_P08236 [extracellular] => chondroitin sulfate A (GalNAc4S-GlcA), degradation product 3 [lysosome] + glucuronate [lysosome]. (No1), encoded by GUSB.
- chondroitin sulfate A (GalNAc4S-GlcA), degradation product 3 [lysosome] + H2O [lysosome] + 3.0799e-06 prot_P15848 [extracellular] => chondroitin sulfate A (GalNAc4S-GlcA), degradation product 4 [lysosome] + H+ [lysosome] + sulfate [lysosome]. (No1), encoded by ARSB.
- chondroitin sulfate A (GalNAc4S-GlcA), degradation product 4 + H2O => pmet_HMR_7507 in the lysosome. (arm), encoded by HEXB or HYAL2 or HEXD or HYAL3 or HEXA.
- 2.0032e-07 prot_P07686 [extracellular] + pmet_HMR_7507 [lysosome] => chondroitin sulfate A (GalNAc4S-GlcA), degradation product 5 [lysosome] + N-acetylgalactosamine [lysosome]. (No1), encoded by HEXB.
- 2.0966e-06 prot_Q12891 [extracellular] + pmet_HMR_7507 [lysosome] => chondroitin sulfate A (GalNAc4S-GlcA), degradation product 5 [lysosome] + N-acetylgalactosamine [lysosome]. (No2), encoded by HYAL2.
- 2.0032e-07 prot_Q8WVB3 [extracellular] + pmet_HMR_7507 [lysosome] => chondroitin sulfate A (GalNAc4S-GlcA), degradation product 5 [lysosome] + N-acetylgalactosamine [lysosome]. (No3), encoded by HEXD.
- 2.0966e-06 prot_O43820 [extracellular] + pmet_HMR_7507 [lysosome] => chondroitin sulfate A (GalNAc4S-GlcA), degradation product 5 [lysosome] + N-acetylgalactosamine [lysosome]. (No4), encoded by HYAL3.
- 2.0032e-07 prot_P06865 [extracellular] + pmet_HMR_7507 [lysosome] => chondroitin sulfate A (GalNAc4S-GlcA), degradation product 5 [lysosome] + N-acetylgalactosamine [lysosome]. (No5), encoded by HEXA.
- 2.0032e-07 prot_Q8WVB3 [extracellular] + pmet_HMR_7504 [lysosome] => chondroitin sulfate A (GalNAc4S-GlcA), degradation product 2 [lysosome] + N-acetylgalactosamine [lysosome]. (No2), encoded by HEXD.
- 2.0032e-07 prot_P06865 [extracellular] + pmet_HMR_7504 [lysosome] => chondroitin sulfate A (GalNAc4S-GlcA), degradation product 2 [lysosome] + N-acetylgalactosamine [lysosome]. (No3), encoded by HEXA.
- chondroitin sulfate A (GalNAc4S-GlcA), free chain + 2 H2O => pmet_HMR_7503 in the lysosome. (arm), encoded by HEXB or HYAL2 or HEXD or HYAL3 or HEXA.
- 2.0032e-07 prot_P07686 [extracellular] + pmet_HMR_7503 [lysosome] => chondroitin sulfate A (GalNAc4S-GlcA), degradation product 2 [lysosome] + H+ [lysosome] + N-acetylgalactosamine [lysosome] + sulfate [lysosome]. (No1), encoded by HEXB.
- pmet_HMR_7503 [lysosome] + 2.0966e-06 prot_Q12891 [extracellular] => chondroitin sulfate A (GalNAc4S-GlcA), degradation product 2 [lysosome] + H+ [lysosome] + N-acetylgalactosamine [lysosome] + sulfate [lysosome]. (No2), encoded by HYAL2.
- 2.0032e-07 prot_Q8WVB3 [extracellular] + pmet_HMR_7503 [lysosome] => chondroitin sulfate A (GalNAc4S-GlcA), degradation product 2 [lysosome] + H+ [lysosome] + N-acetylgalactosamine [lysosome] + sulfate [lysosome]. (No3), encoded by HEXD.
- pmet_HMR_7503 [lysosome] + 2.0966e-06 prot_O43820 [extracellular] => chondroitin sulfate A (GalNAc4S-GlcA), degradation product 2 [lysosome] + H+ [lysosome] + N-acetylgalactosamine [lysosome] + sulfate [lysosome]. (No4), encoded by HYAL3.
- 2.0032e-07 prot_P06865 [extracellular] + pmet_HMR_7503 [lysosome] => chondroitin sulfate A (GalNAc4S-GlcA), degradation product 2 [lysosome] + H+ [lysosome] + N-acetylgalactosamine [lysosome] + sulfate [lysosome]. (No5), encoded by HEXA.
- chondroitin sulfate B - dermatan sulfate (IdoA2S-GalNAc4S) proteoglycan + H2O => L-serine + chondroitin sulfate B - dermatan sulfate (IdoA2S-GalNAc4S), free chain in the lysosome. HMR_7513, no gene assigned.
- chondroitin sulfate B - dermatan sulfate (IdoA2S-GalNAc4S), free chain [lysosome] + H2O [lysosome] + 3.0799e-06 prot_P15848 [extracellular] => chondroitin sulfate B - dermatan sulfate (IdoA2S-GalNAc4S), degradation product 1 [lysosome] + H+ [lysosome] + sulfate [lysosome]. (No1), encoded by ARSB.
- chondroitin sulfate B - dermatan sulfate (IdoA2S-GalNAc4S), degradation product 1 + H2O => pmet_HMR_7516 in the lysosome. (arm), encoded by HEXB or HEXD or HEXA.
- 2.0032e-07 prot_P07686 [extracellular] + pmet_HMR_7516 [lysosome] => chondroitin sulfate B - dermatan sulfate (IdoA2S-GalNAc4S), degradation product 2 [lysosome] + N-acetylgalactosamine [lysosome]. (No1), encoded by HEXB.
- chondroitin sulfate B - dermatan sulfate (IdoA2S-GalNAc4S), degradation product 2 [lysosome] + H2O [lysosome] + 1.2569e-06 prot_P22304 [extracellular] => chondroitin sulfate B - dermatan sulfate (IdoA2S-GalNAc4S), degradation product 3 [lysosome] + H+ [lysosome] + sulfate [lysosome]. (No1), encoded by IDS.
- chondroitin sulfate B - dermatan sulfate (IdoA2S-GalNAc4S), degradation product 3 [lysosome] + H2O [lysosome] + 0.00033467 prot_P35475 [extracellular] => chondroitin sulfate A (GalNAc4S-GlcA), degradation product 3 [lysosome] + L-iduronic acid [lysosome]. (No1), encoded by IDUA.
- 2.0032e-07 prot_Q8WVB3 [extracellular] + pmet_HMR_7516 [lysosome] => chondroitin sulfate B - dermatan sulfate (IdoA2S-GalNAc4S), degradation product 2 [lysosome] + N-acetylgalactosamine [lysosome]. (No2), encoded by HEXD.
- 2.0032e-07 prot_P06865 [extracellular] + pmet_HMR_7516 [lysosome] => chondroitin sulfate B - dermatan sulfate (IdoA2S-GalNAc4S), degradation product 2 [lysosome] + N-acetylgalactosamine [lysosome]. (No3), encoded by HEXA.
- chondroitin sulfate B - dermatan sulfate (IdoA2S-GalNAc4S), free chain + 2 H2O => pmet_HMR_7515 in the lysosome. (arm), encoded by HEXB or HYAL2 or HEXD or HYAL3 or HEXA.
- 2.0032e-07 prot_P07686 [extracellular] + pmet_HMR_7515 [lysosome] => chondroitin sulfate B - dermatan sulfate (IdoA2S-GalNAc4S), degradation product 2 [lysosome] + H+ [lysosome] + N-acetylgalactosamine [lysosome] + sulfate [lysosome]. (No1), encoded by HEXB.
- 2.0966e-06 prot_Q12891 [extracellular] + pmet_HMR_7515 [lysosome] => chondroitin sulfate B - dermatan sulfate (IdoA2S-GalNAc4S), degradation product 2 [lysosome] + H+ [lysosome] + N-acetylgalactosamine [lysosome] + sulfate [lysosome]. (No2), encoded by HYAL2.
- 2.0032e-07 prot_Q8WVB3 [extracellular] + pmet_HMR_7515 [lysosome] => chondroitin sulfate B - dermatan sulfate (IdoA2S-GalNAc4S), degradation product 2 [lysosome] + H+ [lysosome] + N-acetylgalactosamine [lysosome] + sulfate [lysosome]. (No3), encoded by HEXD.
- 2.0966e-06 prot_O43820 [extracellular] + pmet_HMR_7515 [lysosome] => chondroitin sulfate B - dermatan sulfate (IdoA2S-GalNAc4S), degradation product 2 [lysosome] + H+ [lysosome] + N-acetylgalactosamine [lysosome] + sulfate [lysosome]. (No4), encoded by HYAL3.
- 2.0032e-07 prot_P06865 [extracellular] + pmet_HMR_7515 [lysosome] => chondroitin sulfate B - dermatan sulfate (IdoA2S-GalNAc4S), degradation product 2 [lysosome] + H+ [lysosome] + N-acetylgalactosamine [lysosome] + sulfate [lysosome]. (No5), encoded by HEXA.
- chondroitin sulfate C (GalNAc6S-GlcA) proteoglycan + H2O => L-serine + chondroitin sulfate C (GalNAc6S-GlcA), free chain in the lysosome. HMR_7525, no gene assigned.
- chondroitin sulfate C (GalNAc6S-GlcA), free chain [lysosome] + H2O [lysosome] + 1.5632e-07 prot_P16278 [extracellular] + 1.5632e-07 prot_P10619 [extracellular] + 1.5632e-07 prot_Q99519 [extracellular] + 1.5632e-07 prot_P34059 [extracellular] => chondroitin sulfate C (GalNAc6S-GlcA), degradation product 1 [lysosome] + H+ [lysosome] + sulfate [lysosome]. (No1), encoded by CTSA and GALNS and GLB1 and NEU1.
- chondroitin sulfate C (GalNAc6S-GlcA), degradation product 1 + H2O => pmet_HMR_7528 in the lysosome. (arm), encoded by HEXB or HEXD or HEXA.
- 2.0032e-07 prot_P07686 [extracellular] + pmet_HMR_7528 [lysosome] => chondroitin sulfate C (GalNAc6S-GlcA), degradation product 2 [lysosome] + N-acetylgalactosamine [lysosome]. (No1), encoded by HEXB.
- chondroitin sulfate C (GalNAc6S-GlcA), degradation product 2 [lysosome] + H2O [lysosome] + 1.0064e-06 prot_P08236 [extracellular] => chondroitin sulfate C (GalNAc6S-GlcA), degradation product 3 [lysosome] + glucuronate [lysosome]. (No1), encoded by GUSB.
- chondroitin sulfate C (GalNAc6S-GlcA), degradation product 3 [lysosome] + H2O [lysosome] + 1.5632e-07 prot_P16278 [extracellular] + 1.5632e-07 prot_P10619 [extracellular] + 1.5632e-07 prot_Q99519 [extracellular] + 1.5632e-07 prot_P34059 [extracellular] => chondroitin sulfate C (GalNAc6S-GlcA), degradation product 4 [lysosome] + H+ [lysosome] + sulfate [lysosome]. (No1), encoded by CTSA and GALNS and GLB1 and NEU1.
- chondroitin sulfate C (GalNAc6S-GlcA), degradation product 4 + H2O => pmet_HMR_7532 in the lysosome. (arm), encoded by HEXB or HEXD or HEXA.
- 2.0032e-07 prot_P07686 [extracellular] + pmet_HMR_7532 [lysosome] => chondroitin sulfate C (GalNAc6S-GlcA), degradation product 5 [lysosome] + N-acetylgalactosamine [lysosome]. (No1), encoded by HEXB.
- 2.0032e-07 prot_Q8WVB3 [extracellular] + pmet_HMR_7532 [lysosome] => chondroitin sulfate C (GalNAc6S-GlcA), degradation product 5 [lysosome] + N-acetylgalactosamine [lysosome]. (No2), encoded by HEXD.
- 2.0032e-07 prot_P06865 [extracellular] + pmet_HMR_7532 [lysosome] => chondroitin sulfate C (GalNAc6S-GlcA), degradation product 5 [lysosome] + N-acetylgalactosamine [lysosome]. (No3), encoded by HEXA.
- chondroitin sulfate C (GalNAc6S-GlcA), degradation product 3 + 2 H2O => pmet_HMR_7531 in the lysosome. (arm), encoded by HEXB or HEXD or HEXA.
- 2.0032e-07 prot_P07686 [extracellular] + pmet_HMR_7531 [lysosome] => chondroitin sulfate C (GalNAc6S-GlcA), degradation product 5 [lysosome] + H+ [lysosome] + N-acetylgalactosamine [lysosome] + sulfate [lysosome]. (No1), encoded by HEXB.
- 2.0032e-07 prot_Q8WVB3 [extracellular] + pmet_HMR_7531 [lysosome] => chondroitin sulfate C (GalNAc6S-GlcA), degradation product 5 [lysosome] + H+ [lysosome] + N-acetylgalactosamine [lysosome] + sulfate [lysosome]. (No2), encoded by HEXD.
- 2.0032e-07 prot_P06865 [extracellular] + pmet_HMR_7531 [lysosome] => chondroitin sulfate C (GalNAc6S-GlcA), degradation product 5 [lysosome] + H+ [lysosome] + N-acetylgalactosamine [lysosome] + sulfate [lysosome]. (No3), encoded by HEXA.
- 2.0032e-07 prot_Q8WVB3 [extracellular] + pmet_HMR_7528 [lysosome] => chondroitin sulfate C (GalNAc6S-GlcA), degradation product 2 [lysosome] + N-acetylgalactosamine [lysosome]. (No2), encoded by HEXD.
- 2.0032e-07 prot_P06865 [extracellular] + pmet_HMR_7528 [lysosome] => chondroitin sulfate C (GalNAc6S-GlcA), degradation product 2 [lysosome] + N-acetylgalactosamine [lysosome]. (No3), encoded by HEXA.
- chondroitin sulfate C (GalNAc6S-GlcA), free chain + 2 H2O => pmet_HMR_7527 in the lysosome. (arm), encoded by HEXB or HEXD or HEXA.
- 2.0032e-07 prot_P07686 [extracellular] + pmet_HMR_7527 [lysosome] => chondroitin sulfate C (GalNAc6S-GlcA), degradation product 2 [lysosome] + H+ [lysosome] + N-acetylgalactosamine [lysosome] + sulfate [lysosome]. (No1), encoded by HEXB.
- 2.0032e-07 prot_Q8WVB3 [extracellular] + pmet_HMR_7527 [lysosome] => chondroitin sulfate C (GalNAc6S-GlcA), degradation product 2 [lysosome] + H+ [lysosome] + N-acetylgalactosamine [lysosome] + sulfate [lysosome]. (No2), encoded by HEXD.
- 2.0032e-07 prot_P06865 [extracellular] + pmet_HMR_7527 [lysosome] => chondroitin sulfate C (GalNAc6S-GlcA), degradation product 2 [lysosome] + H+ [lysosome] + N-acetylgalactosamine [lysosome] + sulfate [lysosome]. (No3), encoded by HEXA.
- chondroitin sulfate D (GlcNAc6S-GlcA2S) proteoglycan + H2O => L-serine + chondroitin sulfate D (GlcNAc6S-GlcA2S), free chain in the lysosome. HMR_7541, no gene assigned.
- chondroitin sulfate D (GlcNAc6S-GlcA2S), free chain [lysosome] + H2O [lysosome] + 1.5632e-07 prot_P16278 [extracellular] + 1.5632e-07 prot_P10619 [extracellular] + 1.5632e-07 prot_Q99519 [extracellular] + 1.5632e-07 prot_P34059 [extracellular] => chondroitin sulfate D (GlcNAc6S-GlcA2S), degradation product 1 [lysosome] + H+ [lysosome] + sulfate [lysosome]. (No1), encoded by CTSA and GALNS and GLB1 and NEU1.
- chondroitin sulfate D (GlcNAc6S-GlcA2S), degradation product 1 + H2O => pmet_HMR_7544 in the lysosome. (arm), encoded by HEXB or HEXD or HEXA.
- 2.0032e-07 prot_P07686 [extracellular] + pmet_HMR_7544 [lysosome] => chondroitin sulfate D (GlcNAc6S-GlcA2S), degradation product 2 [lysosome] + N-acetylgalactosamine [lysosome]. (No1), encoded by HEXB.
- chondroitin sulfate D (GlcNAc6S-GlcA2S), degradation product 2 + H2O => chondroitin sulfate D (GlcNAc6S-GlcA2S), degradation product 3 + H+ + sulfate in the lysosome. HMR_7545, no gene assigned.
- chondroitin sulfate D (GlcNAc6S-GlcA2S), degradation product 3 [lysosome] + H2O [lysosome] + 1.0064e-06 prot_P08236 [extracellular] => chondroitin sulfate D (GlcNAc6S-GlcA2S), degradation product 4 [lysosome] + glucuronate [lysosome]. (No1), encoded by GUSB.
- chondroitin sulfate D (GlcNAc6S-GlcA2S), degradation product 4 [lysosome] + H2O [lysosome] + 1.5632e-07 prot_P16278 [extracellular] + 1.5632e-07 prot_P10619 [extracellular] + 1.5632e-07 prot_Q99519 [extracellular] + 1.5632e-07 prot_P34059 [extracellular] => chondroitin sulfate D (GlcNAc6S-GlcA2S), degradation product 5 [lysosome] + H+ [lysosome] + sulfate [lysosome]. (No1), encoded by CTSA and GALNS and GLB1 and NEU1.
- chondroitin sulfate D (GlcNAc6S-GlcA2S), degradation product 5 + H2O => pmet_HMR_7549 in the lysosome. (arm), encoded by HEXB or HEXD or HEXA.
- 2.0032e-07 prot_P07686 [extracellular] + pmet_HMR_7549 [lysosome] => chondroitin sulfate D (GlcNAc6S-GlcA2S), degradation product 6 [lysosome] + N-acetylgalactosamine [lysosome]. (No1), encoded by HEXB.
- 2.0032e-07 prot_Q8WVB3 [extracellular] + pmet_HMR_7549 [lysosome] => chondroitin sulfate D (GlcNAc6S-GlcA2S), degradation product 6 [lysosome] + N-acetylgalactosamine [lysosome]. (No2), encoded by HEXD.
- 2.0032e-07 prot_P06865 [extracellular] + pmet_HMR_7549 [lysosome] => chondroitin sulfate D (GlcNAc6S-GlcA2S), degradation product 6 [lysosome] + N-acetylgalactosamine [lysosome]. (No3), encoded by HEXA.
- chondroitin sulfate D (GlcNAc6S-GlcA2S), degradation product 4 + 2 H2O => pmet_HMR_7548 in the lysosome. (arm), encoded by HEXB or HEXD or HEXA.
- 2.0032e-07 prot_P07686 [extracellular] + pmet_HMR_7548 [lysosome] => chondroitin sulfate D (GlcNAc6S-GlcA2S), degradation product 6 [lysosome] + H+ [lysosome] + N-acetylgalactosamine [lysosome] + sulfate [lysosome]. (No1), encoded by HEXB.
- 2.0032e-07 prot_Q8WVB3 [extracellular] + pmet_HMR_7548 [lysosome] => chondroitin sulfate D (GlcNAc6S-GlcA2S), degradation product 6 [lysosome] + H+ [lysosome] + N-acetylgalactosamine [lysosome] + sulfate [lysosome]. (No2), encoded by HEXD.
- 2.0032e-07 prot_P06865 [extracellular] + pmet_HMR_7548 [lysosome] => chondroitin sulfate D (GlcNAc6S-GlcA2S), degradation product 6 [lysosome] + H+ [lysosome] + N-acetylgalactosamine [lysosome] + sulfate [lysosome]. (No3), encoded by HEXA.
- 2.0032e-07 prot_Q8WVB3 [extracellular] + pmet_HMR_7544 [lysosome] => chondroitin sulfate D (GlcNAc6S-GlcA2S), degradation product 2 [lysosome] + N-acetylgalactosamine [lysosome]. (No2), encoded by HEXD.
- 2.0032e-07 prot_P06865 [extracellular] + pmet_HMR_7544 [lysosome] => chondroitin sulfate D (GlcNAc6S-GlcA2S), degradation product 2 [lysosome] + N-acetylgalactosamine [lysosome]. (No3), encoded by HEXA.
- chondroitin sulfate D (GlcNAc6S-GlcA2S), free chain + 2 H2O => pmet_HMR_7543 in the lysosome. (arm), encoded by HEXB or HEXD or HEXA.
- 2.0032e-07 prot_P07686 [extracellular] + pmet_HMR_7543 [lysosome] => chondroitin sulfate D (GlcNAc6S-GlcA2S), degradation product 2 [lysosome] + H+ [lysosome] + N-acetylgalactosamine [lysosome] + sulfate [lysosome]. (No1), encoded by HEXB.
- 2.0032e-07 prot_Q8WVB3 [extracellular] + pmet_HMR_7543 [lysosome] => chondroitin sulfate D (GlcNAc6S-GlcA2S), degradation product 2 [lysosome] + H+ [lysosome] + N-acetylgalactosamine [lysosome] + sulfate [lysosome]. (No2), encoded by HEXD.
- 2.0032e-07 prot_P06865 [extracellular] + pmet_HMR_7543 [lysosome] => chondroitin sulfate D (GlcNAc6S-GlcA2S), degradation product 2 [lysosome] + H+ [lysosome] + N-acetylgalactosamine [lysosome] + sulfate [lysosome]. (No3), encoded by HEXA.
- chondroitin sulfate E (GalNAc4,6diS-GlcA) proteoglycan + H2O => L-serine + chondroitin sulfate E (GalNAc4,6diS-GlcA), free chain in the lysosome. HMR_7557, no gene assigned.
- chondroitin sulfate E (GalNAc4,6diS-GlcA), free chain [lysosome] + H2O [lysosome] + 3.0799e-06 prot_P15848 [extracellular] => chondroitin sulfate E (GalNAc4,6diS-GlcA), degradation product 1 [lysosome] + H+ [lysosome] + sulfate [lysosome]. (No1), encoded by ARSB.
- chondroitin sulfate E (GalNAc4,6diS-GlcA), degradation product 1 [lysosome] + H2O [lysosome] + 1.5632e-07 prot_P16278 [extracellular] + 1.5632e-07 prot_P10619 [extracellular] + 1.5632e-07 prot_Q99519 [extracellular] + 1.5632e-07 prot_P34059 [extracellular] => chondroitin sulfate E (GalNAc4,6diS-GlcA), degradation product 2 [lysosome] + H+ [lysosome] + sulfate [lysosome]. (No1), encoded by CTSA and GALNS and GLB1 and NEU1.
- chondroitin sulfate E (GalNAc4,6diS-GlcA), degradation product 2 + H2O => pmet_HMR_7561 in the lysosome. (arm), encoded by HEXB or HEXD or HEXA.
- 2.0032e-07 prot_P07686 [extracellular] + pmet_HMR_7561 [lysosome] => chondroitin sulfate E (GalNAc4,6diS-GlcA), degradation product 3 [lysosome] + N-acetylgalactosamine [lysosome]. (No1), encoded by HEXB.
- chondroitin sulfate E (GalNAc4,6diS-GlcA), degradation product 3 [lysosome] + H2O [lysosome] + 1.0064e-06 prot_P08236 [extracellular] => chondroitin sulfate E (GalNAc4,6diS-GlcA), degradation product 4 [lysosome] + glucuronate [lysosome]. (No1), encoded by GUSB.
- chondroitin sulfate E (GalNAc4,6diS-GlcA), degradation product 4 + 3 H2O => pmet_HMR_7563 in the lysosome. (arm), encoded by HEXB or HEXD or HEXA.
- 2.0032e-07 prot_P07686 [extracellular] + pmet_HMR_7563 [lysosome] => chondroitin sulfate E (GalNAc4,6diS-GlcA), degradation product 7 [lysosome] + 2 H+ [lysosome] + N-acetylgalactosamine [lysosome] + 2 sulfate [lysosome]. (No1), encoded by HEXB.
- 2.0032e-07 prot_Q8WVB3 [extracellular] + pmet_HMR_7563 [lysosome] => chondroitin sulfate E (GalNAc4,6diS-GlcA), degradation product 7 [lysosome] + 2 H+ [lysosome] + N-acetylgalactosamine [lysosome] + 2 sulfate [lysosome]. (No2), encoded by HEXD.
- 2.0032e-07 prot_P06865 [extracellular] + pmet_HMR_7563 [lysosome] => chondroitin sulfate E (GalNAc4,6diS-GlcA), degradation product 7 [lysosome] + 2 H+ [lysosome] + N-acetylgalactosamine [lysosome] + 2 sulfate [lysosome]. (No3), encoded by HEXA.
- chondroitin sulfate E (GalNAc4,6diS-GlcA), degradation product 4 [lysosome] + H2O [lysosome] + 3.0799e-06 prot_P15848 [extracellular] => chondroitin sulfate E (GalNAc4,6diS-GlcA), degradation product 5 [lysosome] + H+ [lysosome] + sulfate [lysosome]. (No1), encoded by ARSB.
- chondroitin sulfate E (GalNAc4,6diS-GlcA), degradation product 5 + H2O => pmet_HMR_7565 in the lysosome. (arm), encoded by CTSA or HYAL2 or GALNS or GLB1 or HYAL3.
- 1.5632e-07 prot_P10619 [extracellular] + pmet_HMR_7565 [lysosome] => chondroitin sulfate E (GalNAc4,6diS-GlcA), degradation product 6 [lysosome] + H+ [lysosome] + sulfate [lysosome]. (No1), encoded by CTSA.
- chondroitin sulfate E (GalNAc4,6diS-GlcA), degradation product 6 + H2O => pmet_HMR_7566 in the lysosome. (arm), encoded by HEXB or HEXD or HEXA.
- 2.0032e-07 prot_P07686 [extracellular] + pmet_HMR_7566 [lysosome] => chondroitin sulfate E (GalNAc4,6diS-GlcA), degradation product 7 [lysosome] + N-acetylgalactosamine [lysosome]. (No1), encoded by HEXB.
- 2.0032e-07 prot_Q8WVB3 [extracellular] + pmet_HMR_7566 [lysosome] => chondroitin sulfate E (GalNAc4,6diS-GlcA), degradation product 7 [lysosome] + N-acetylgalactosamine [lysosome]. (No2), encoded by HEXD.
- 2.0032e-07 prot_P06865 [extracellular] + pmet_HMR_7566 [lysosome] => chondroitin sulfate E (GalNAc4,6diS-GlcA), degradation product 7 [lysosome] + N-acetylgalactosamine [lysosome]. (No3), encoded by HEXA.
- 2.0966e-06 prot_Q12891 [extracellular] + pmet_HMR_7565 [lysosome] => chondroitin sulfate E (GalNAc4,6diS-GlcA), degradation product 6 [lysosome] + H+ [lysosome] + sulfate [lysosome]. (No2), encoded by HYAL2.
- 5.1824e-05 prot_P34059 [extracellular] + pmet_HMR_7565 [lysosome] => chondroitin sulfate E (GalNAc4,6diS-GlcA), degradation product 6 [lysosome] + H+ [lysosome] + sulfate [lysosome]. (No3), encoded by GALNS.
- 1.9069e-06 prot_P16278 [extracellular] + pmet_HMR_7565 [lysosome] => chondroitin sulfate E (GalNAc4,6diS-GlcA), degradation product 6 [lysosome] + H+ [lysosome] + sulfate [lysosome]. (No4), encoded by GLB1.
- 2.0966e-06 prot_O43820 [extracellular] + pmet_HMR_7565 [lysosome] => chondroitin sulfate E (GalNAc4,6diS-GlcA), degradation product 6 [lysosome] + H+ [lysosome] + sulfate [lysosome]. (No5), encoded by HYAL3.
- 2.0032e-07 prot_Q8WVB3 [extracellular] + pmet_HMR_7561 [lysosome] => chondroitin sulfate E (GalNAc4,6diS-GlcA), degradation product 3 [lysosome] + N-acetylgalactosamine [lysosome]. (No2), encoded by HEXD.
- 2.0032e-07 prot_P06865 [extracellular] + pmet_HMR_7561 [lysosome] => chondroitin sulfate E (GalNAc4,6diS-GlcA), degradation product 3 [lysosome] + N-acetylgalactosamine [lysosome]. (No3), encoded by HEXA.
- chondroitin sulfate E (GalNAc4,6diS-GlcA), free chain + 3 H2O => pmet_HMR_7559 in the lysosome. (arm), encoded by HEXB or HYAL2 or HEXD or HYAL3 or HEXA.
- 2.0032e-07 prot_P07686 [extracellular] + pmet_HMR_7559 [lysosome] => chondroitin sulfate E (GalNAc4,6diS-GlcA), degradation product 3 [lysosome] + 2 H+ [lysosome] + N-acetylgalactosamine [lysosome] + 2 sulfate [lysosome]. (No1), encoded by HEXB.
- 2.0966e-06 prot_Q12891 [extracellular] + pmet_HMR_7559 [lysosome] => chondroitin sulfate E (GalNAc4,6diS-GlcA), degradation product 3 [lysosome] + 2 H+ [lysosome] + N-acetylgalactosamine [lysosome] + 2 sulfate [lysosome]. (No2), encoded by HYAL2.
- 2.0032e-07 prot_Q8WVB3 [extracellular] + pmet_HMR_7559 [lysosome] => chondroitin sulfate E (GalNAc4,6diS-GlcA), degradation product 3 [lysosome] + 2 H+ [lysosome] + N-acetylgalactosamine [lysosome] + 2 sulfate [lysosome]. (No3), encoded by HEXD.
- 2.0966e-06 prot_O43820 [extracellular] + pmet_HMR_7559 [lysosome] => chondroitin sulfate E (GalNAc4,6diS-GlcA), degradation product 3 [lysosome] + 2 H+ [lysosome] + N-acetylgalactosamine [lysosome] + 2 sulfate [lysosome]. (No4), encoded by HYAL3.
- 2.0032e-07 prot_P06865 [extracellular] + pmet_HMR_7559 [lysosome] => chondroitin sulfate E (GalNAc4,6diS-GlcA), degradation product 3 [lysosome] + 2 H+ [lysosome] + N-acetylgalactosamine [lysosome] + 2 sulfate [lysosome]. (No5), encoded by HEXA.